Organism: Bos taurus
Category: Metabolic

## Description
A triglyceride (TG, triacylglycerol, TAG, or triacylglyceride) is an ester derived from glycerol and three fatty acids. Triglycerides are the main constituents of body fat in humans and other animals, as well as vegetable fat. They are also present in the blood to enable the bidirectional transference of adipose fat and blood glucose from the liver, and are a major component of human skin oils (Wikipedia). De novo biosynthesis of triglycerides is also known as the phosphatidic acid pathway, and it is mainly associated with the liver and adipose tissue. All membrane-localized enzymes are coloured dark green in the image. First, dihydroxyacetone phosphate (or glycerone phosphate) from glycolysis is used by the cytosolic enzyme glycerol-3-phosphate dehydrogenase [NAD(+)] to synthesize sn-glycerol 3-phosphate. Second, the mitochondrial outer membrane enzyme glycerol-3-phosphate acyltransferase esterifies an acyl-group to the sn-1 position of sn-glycerol 3-phosphate to form 1-acyl-sn-glycerol 3-phosphate (lysophosphatidic acid or LPA). The next three steps are localized to the endoplasmic reticulum membrane. The enzyme 1-acyl-sn-glycerol-3-phosphate acyltransferase converts LPA into phosphatidic acid (1,2-diacyl-sn-glycerol 3-phosphate) by esterifying an acyl-group to the sn-2 position of the glycerol backbone. Next, magnesium-dependent phosphatidate phosphatase catalyzes the conversion of phosphatidic acid into diacylglycerol. Last, the enzyme diacylglycerol O-acyltransferase synthesizes triacylglycerol from diacylglycerol and a fatty acyl-CoA.

## Reactions
1. NADH + Dihydroxyacetone phosphate + Hydrogen Ion => NAD + Glycerol 3-phosphate; catalyst: Glycerol-3-phosphate dehydrogenase [NAD(+)], cytoplasmic (GPD1)
2. Isoheneicosanoyl-CoA + Glycerol 3-phosphate => Coenzyme A + LPA(i-21:0/0:0); catalyst: Dihydroxyacetone phosphate acyltransferase (GNPAT)
3. Transport: LPA(i-21:0/0:0) [Mitochondrial Outer Membrane] => LPA(i-21:0/0:0) [Endoplasmic Reticulum Membrane]
4. LPA(i-21:0/0:0) + Tridecanoyl-CoA => Coenzyme A + PA(i-21:0/13:0); catalyst: 1-acyl-sn-glycerol-3-phosphate acyltransferase alpha (AGPAT1)
5. Water + PA(i-21:0/13:0) => DG(i-21:0/13:0/0:0) + Phosphate; catalyst: Lipin 1 (LPIN1)
6. DG(i-21:0/13:0/0:0) + Isotetracosanoyl-CoA => Coenzyme A + TG(i-21:0/13:0/i-24:0); catalyst: Diacylglycerol O-acyltransferase 1 (DGAT1)

## Linked pathways
Glycolysis via Dihydroxyacetone phosphate

## Proteins
Glycerol-3-phosphate dehydrogenase [NAD(+)], cytoplasmic (GPD1, Q5EA88); Dihydroxyacetone phosphate acyltransferase (GNPAT, A4IF87); Lipin 1 (LPIN1, E1BPE8); Diacylglycerol O-acyltransferase 1 (DGAT1, Q8MK44); 1-acyl-sn-glycerol-3-phosphate acyltransferase alpha (AGPAT1, Q95JH2)

## Metabolites
Coenzyme A; DG(i-21:0/13:0/0:0); Dihydroxyacetone phosphate; Glycerol 3-phosphate; Hydrogen Ion; Isoheneicosanoyl-CoA; Isotetracosanoyl-CoA; LPA(i-21:0/0:0); NAD; NADH; PA(i-21:0/13:0); Phosphate; TG(i-21:0/13:0/i-24:0); Tridecanoyl-CoA; Water

Pathway: De Novo Triacylglycerol Biosynthesis TG(i-21:0/13:0/i-24:0) (SMP0111312, PW112355)